Cardiolipin Biosynthesis CL(22:5(7Z,10Z,13Z,16Z,19Z)/14:0/20:2(11Z,14Z)/20:4(5Z,8Z,11Z,14Z)) (SMP0229847)

Organism: Homo sapiens
Category: Metabolite Pathway / Metabolic

Reactions among these elements
1. Dihydroxyacetone phosphate + NADH => Glycerol 3-phosphate + NAD; catalyst: Glycerol-3-phosphate dehydrogenase [NAD(+)], cytoplasmic (GPD1)
2. Clupanodonoyl-CoA + Glycerol 3-phosphate => Coenzyme A + LysoPA(22:5(7Z,10Z,13Z,16Z,19Z)/0:0); catalyst: Glycerol-3-phosphate acyltransferase (GPAM)

Proteins
Glycerol-3-phosphate dehydrogenase [NAD(+)], cytoplasmic (GPD1, P21695); 1-Acyl-sn-glycerol-3-phosphate acyltransferase epsilon (AGPAT5, Q9NUQ2); Phosphatidate cytidylyltransferase 2 (CDS2, O95674); CDP-diacylglycerol--glycerol-3-phosphate 3-phosphatidyltransferase, mitochondrial (PGS1, Q32NB8); Phosphatidylglycerophosphatase and protein-tyrosine phosphatase 1 (PTPMT1, Q8WUK0); Cardiolipin synthase (CRLS1, Q9UJA2); Glycerol-3-phosphate acyltransferase

Genes in the diagram
GPAM

Metabolites
Clupanodonoyl-CoA; Coenzyme A; Cytidine monophosphate; Cytidine triphosphate; Dihydroxyacetone phosphate; Glycerol 3-phosphate; Hydrogen Ion; LysoPA(22:5(7Z,10Z,13Z,16Z,19Z)/0:0); NAD; NADH; PA(22:5(7Z,10Z,13Z,16Z,19Z)/14:0); PG(16:0/16:0); Phosphate; Pyrophosphate; Tetradecanoyl-CoA ; Water

Description
Cardiolipin (CL) is an important component of the inner mitochondrial membrane where it constitutes about 20% of the total lipid composition. It is essential for the optimal function of numerous enzymes that are involved in mitochondrial energy metabolism (Wikipedia). Cardiolipin biosynthesis occurs mainly in the mitochondria, but there also exists an alternative synthesis route for CDP-diacylglycerol that takes place in the endoplasmic reticulum. This second route may supplement this pathway. All membrane-localized enzymes are coloured dark green in the image. First, dihydroxyacetone phosphate (or glycerone phosphate) from glycolysis is used by the cytosolic enzyme glycerol-3-phosphate dehydrogenase [NAD(+)] to synthesize sn-glycerol 3-phosphate. Second, the mitochondrial outer membrane enzyme glycerol-3-phosphate acyltransferase esterifies an acyl-group to the sn-1 position of sn-glycerol 3-phosphate to form 1-acyl-sn-glycerol 3-phosphate (lysophosphatidic acid or LPA). Third, the enzyme 1-acyl-sn-glycerol-3-phosphate acyltransferase converts LPA into phosphatidic acid (PA or 1,2-diacyl-sn-glycerol 3-phosphate) by esterifying an acyl-group to the sn-2 position of the glycerol backbone. PA is then transferred to the inner mitochondrial membrane to continue cardiolipin synthesis. Fourth, magnesium-dependent phosphatidate cytidylyltransferase catalyzes the conversion of PA into CDP-diacylglycerol. Fifth, CDP-diacylglycerol--glycerol-3-phosphate 3-phosphatidyltransferase synthesizes phosphatidylglycerophosphate (PGP). Sixth, phosphatidylglycerophosphatase and protein-tyrosine phosphatase dephosphorylates PGP to form phosphatidylglycerol (PG). Last, cardiolipin synthase catalyzes the synthesis of cardiolipin by transferring a phosphatidyl group from a second CDP-diacylglycerol to PG. It requires a divalent metal cation cofactor.

References
PMID 16678169, PMID 21173190, PMID 22409430, PMID 16460752, PMID 24549054, PMID 7772607, PMID 14702039, PMID 17974005